blankName (saracardoso/Metabolic_Models): Eicosanoid metabolism
Organism: Homo sapiens
30 reactions and 32 genes.

1. MAR08545, EC 1.13.11.-
   arachidonate + O2 -> 12(R)-HPETE  (cytosol)
   Genes: ALOX12B

2. MAR08546
   (13E)-11alpha-hydroxy-9,15-dioxoprost-13-enoate + H+ + NADPH <-> NADP+ + prostaglandin E1  (cytosol)
   Genes: DHRS4 or CBR1 or CBR3

3. MAR08547
   H2O + leukotriene C4 <-> glycine + leukotriene F4  (cytosol)

4. MAR08549
   H2O + leukotriene F4 -> glutamate + leukotriene E4  (cytosol) Closed in the default model.

5. MAR08550, EC 4.4.1.20
   GSH + leukotriene A4 -> leukotriene C4  (endoplasmic reticulum)
   Genes: LTC4S

6. MAR08548, EC 2.3.2.2
   H2O + leukotriene C4 <-> glutamate + LTD4  (endoplasmic reticulum)
   Genes: GGT5 or GGT1 or GGTLC2 or GGT7 or GGT2P or GGTLC1 or GGT6

7. MAR08552
   H2O + LTD4 -> glycine + leukotriene E4  (cytosol) Closed in the default model.

8. MAR08554, EC 1.14.14.1
   arachidonate + H+ + NADPH + O2 -> 12-hydroxy-arachidonate + H2O + NADP+  (endoplasmic reticulum)
   Genes: CYP2F1

9. MAR08555, EC 1.14.14.1
   arachidonate + H+ + NADPH + O2 -> 18-hydroxy-arachidonate + H2O + NADP+  (endoplasmic reticulum)
   Genes: CYP4F8

10. MAR08556, EC 1.14.14.1
   arachidonate + H+ + NADPH + O2 -> 10-HETE + H2O + NADP+  (endoplasmic reticulum)
   Genes: CYP4F12

11. MAR08557, EC 1.14.99.1
   arachidonate + H+ + NADPH + 2 O2 -> H2O + NADP+ + prostaglandin H2  (cytosol)
   Genes: PTGS2 or PTGS1 Closed in the default model.

12. MAR08558, EC 1.14.99.1
   arachidonate + H+ + NADPH + 2 O2 -> H2O + NADP+ + prostaglandin H2  (endoplasmic reticulum)
   Genes: PTGS2 or PTGS1 Closed in the default model.

13. MAR08559, EC 5.3.99.2
   prostaglandin D2 -> prostaglandin H2  (endoplasmic reticulum)
   Genes: PTGDS or HPGDS Closed in the default model.

14. MAR08560, EC 5.3.99.3
   prostaglandin E2 -> prostaglandin H2  (endoplasmic reticulum)
   Genes: PTGES3 or PTGES2 or PTGES Closed in the default model.

15. MAR08561
   20-OH-LTB4 + O2 -> 20-COOH-LTB4 + H+ + H2O  (endoplasmic reticulum) Closed in the default model.

16. Cytochrome P450 Leukotriene B4
   20-OH-LTB4 + NADPH + 1.5 O2 -> 20-COOH-LTB4 + 2 H2O + NADP+  (endoplasmic reticulum)
   Evidence: PMID 11160764, 2172735, 3001504 Closed in the default model.

17. RE2078M
   prostaglandin E2 -> H2O + prostaglandin A2  (mitochondria)
   Evidence: PMID 10200320, 234423 Closed in the default model.

18. Long-Chain-Fatty-Acid- Coenzyme A Ligase, EC 6.2.1.3
   6,7-dihydro-5-oxo-12-epi-LTB4 + ATP + CoA <-> 5-oxo-12(R)-hydroxy-eicosa-(8E,10E,14Z)-trienoyl-CoA + AMP + PPi  (mitochondria)
   Genes: ACSL4 or ACSL3 or ACSL1 or ACSL6 or ACSL5
   Evidence: PMID 9784915

19. Long-Chain-Fatty-Acid- Coenzyme A Ligase, EC 6.2.1.3
   6,7-dihydro-5-oxo-12-epi-LTB4 + ATP + CoA -> 5-oxo-12(R)-hydroxy-eicosa-(8E,10E,14Z)-trienoyl-CoA + AMP + PPi  (endoplasmic reticulum)
   Genes: ACSL4 or ACSL3 or SLC27A2 or ACSL1 or ACSL6 or ACSL5
   Evidence: PMID 9784915 Closed in the default model.

20. Long-Chain-Fatty-Acid- Coenzyme A Ligase, EC 6.2.1.3
   6,7-dihydro-5-oxo-12-epi-LTB4 + ATP + CoA -> 5-oxo-12(R)-hydroxy-eicosa-(8E,10E,14Z)-trienoyl-CoA + AMP + PPi  (peroxisome)
   Genes: ACSL4 or ACSL3 or SLC27A2 or ACSL1 or ACSL6 or ACSL5
   Evidence: PMID 9784915 Closed in the default model.

21. RE3421R
   prostaglandin J2 -> delta-12-prostaglandin J2  (endoplasmic reticulum)
   Evidence: PMID 11786541, 8521498 Closed in the default model.

22. Leukotriene-B4 20-Monooxygenase, EC 1.14.13.30
   10,11-dihydro-12-epi-LTB4 + H+ + NADPH + O2 -> 20-OH-10,11-dihydro-LTB4 + H2O + NADP+  (cytosol)
   Evidence: PMID 8244977, 9862787

23. Leukotriene-B4 20-Monooxygenase, EC 1.14.13.30
   H+ + NADPH + O2 + 10,11-dihydro-12-epi-LTB4 -> 20-OH-10,11-dihydro-LTB4 + H2O + NADP+  (endoplasmic reticulum)
   Genes: CYP4F22 or CYP4F2 or CYP4F3
   Evidence: PMID 8244977, 9862787 Closed in the default model.

24. Long-Chain-Fatty-Acid- Coenzyme A Ligase, EC 6.2.1.3
   10,11-dihydro-12-epi-LTB4 + ATP + CoA -> 10,11-dihydro-LTB4-CoA + AMP + PPi  (mitochondria)
   Genes: ACSL4 or ACSL3 or ACSL1 or ACSL6 or ACSL5
   Evidence: PMID 9784915 Closed in the default model.

25. Long-Chain-Fatty-Acid- Coenzyme A Ligase, EC 6.2.1.3
   ATP + CoA + 10,11-dihydro-12-epi-LTB4 -> 10,11-dihydro-LTB4-CoA + AMP + PPi  (endoplasmic reticulum)
   Genes: ACSL4 or ACSL3 or SLC27A2 or ACSL1 or ACSL6 or ACSL5
   Evidence: PMID 9784915 Closed in the default model.

26. Long-Chain-Fatty-Acid- Coenzyme A Ligase, EC 6.2.1.3
   10,11-dihydro-12-epi-LTB4 + ATP + CoA -> 10,11-dihydro-LTB4-CoA + AMP + PPi  (peroxisome)
   Genes: ACSL4 or ACSL3 or SLC27A2 or ACSL1 or ACSL6 or ACSL5
   Evidence: PMID 9784915 Closed in the default model.

27. RE3452C
   3 arachidonate + 5 H+ + 5 O2- -> 3 12-peroxy-(5Z,8Z,10E,14Z)-eicosatetraenoate + 4 H2O  (cytosol)
   Evidence: PMID 2123555

28. RE3490C, EC 3.1.2.2
   15(S)-HPETE -> 15(S)-HEPE + H2O  (cytosol)
   Evidence: PMID 11034610 Closed in the default model.

29. Formation of 15-Keto-Prostaglandin F2A, EC 1.1.1.141, 1.1.1.196
   NAD+ + prostaglandin F2alpha <-> H+ + NADH + 15-Keto-Prostaglandin F2A  (cytosol)
   Genes: HPGD
   Evidence: PMID 21962087

30. Formation of Thromboxane B2
   H2O + thromboxane A2 -> thromboxane B2  (cytosol)
   Evidence: PMID 21962087 Closed in the default model.

Genes: ALOX12B, DHRS4, CBR1, CBR3, GGT5, GGT1, GGTLC2, GGT7, GGT2P, GGTLC1, GGT6, LTC4S, CYP2F1, CYP4F8, CYP4F12, PTGS2, PTGS1, PTGDS, HPGDS, PTGES3, PTGES2, PTGES, ACSL4, ACSL3, ACSL1, ACSL6, ACSL5, SLC27A2, CYP4F22, CYP4F2, CYP4F3, HPGD